Cardiolipin Biosynthesis CL(a-13:0/a-25:0/i-14:0/i-21:0)[rac] (SMP0425736)

Organism: Mus musculus
Category: Metabolite Pathway / Metabolic

Summary
Cardiolipin (CL) is an important component of the inner mitochondrial membrane where it constitutes about 20% of the total lipid composition. It is essential for the optimal function of numerous enzymes that are involved in mitochondrial energy metabolism (Wikipedia). Cardiolipin biosynthesis occurs mainly in the mitochondria, but there also exists an alternative synthesis route for CDP-diacylglycerol that takes place in the endoplasmic reticulum. This second route may supplement this pathway. All membrane-localized enzymes are coloured dark green in the image. First, dihydroxyacetone phosphate (or glycerone phosphate) from glycolysis is used by the cytosolic enzyme glycerol-3-phosphate dehydrogenase [NAD(+)] to synthesize sn-glycerol 3-phosphate. Second, the mitochondrial outer membrane enzyme glycerol-3-phosphate acyltransferase esterifies an acyl-group to the sn-1 position of sn-glycerol 3-phosphate to form 1-acyl-sn-glycerol 3-phosphate (lysophosphatidic acid or LPA). Third, the enzyme 1-acyl-sn-glycerol-3-phosphate acyltransferase converts LPA into phosphatidic acid (PA or 1,2-diacyl-sn-glycerol 3-phosphate) by esterifying an acyl-group to the sn-2 position of the glycerol backbone. PA is then transferred to the inner mitochondrial membrane to continue cardiolipin synthesis. Fourth, magnesium-dependent phosphatidate cytidylyltransferase catalyzes the conversion of PA into CDP-diacylglycerol. Fifth, CDP-diacylglycerol--glycerol-3-phosphate 3-phosphatidyltransferase synthesizes phosphatidylglycerophosphate (PGP). Sixth, phosphatidylglycerophosphatase and protein-tyrosine phosphatase dephosphorylates PGP to form phosphatidylglycerol (PG). Last, cardiolipin synthase catalyzes the synthesis of cardiolipin by transferring a phosphatidyl group from a second CDP-diacylglycerol to PG. It requires a divalent metal cation cofactor.

References
PMID 3027100, PMID 3755721, PMID 3015943, PMID 1721057, PMID 16682971, PMID 16141072